GCF_020709285.1 (pascalaldo/bigg_models_data): Oxidative Phosphorylation
Organism: an organism or community that the file does not name
7 reactions and 16 genes.
The model file names no subsystems; reactions are grouped by the subsystem or pathway that their identifiers have in BiGG, VMH, KEGG or MetaCyc, so a group may be only a fragment of its pathway.

reaction | equation | compartment | EC | gene rule | PMID
ATPS4rpp: ATP synthase (four protons for one ATP) (periplasm) | ADP [cytosol] + 4 H+ [periplasm] + Phosphate [cytosol] ⇌ ATP [cytosol] + H2O [cytosol] + 3 H+ [cytosol] | several | 3.6.3.14 | CLOINNGCF_020709285_00315 or (CLOINNGCF_020709285_00310 and CLOINNGCF_020709285_00315) | -
CA2abc: Calcium transport via ABC system | ATP [cytosol] + Calcium [extracellular space] + H2O [cytosol] → ADP [cytosol] + Calcium [cytosol] + H+ [cytosol] + Phosphate [cytosol] | several | 3.6.3.8 | CLOINNGCF_020709285_06975 or CLOINNGCF_020709285_19680 | -
NO3R1: Nitrate reductase (Ubiquinol-8) | 2 H+ [cytosol] + Nitrate [cytosol] + Ubiquinol-8 [cytosol] → H2O [cytosol] + 2 H+ [extracellular space] + Nitrite [cytosol] + Ubiquinone-8 [cytosol] | several | - | - | -
NTRIR2x: Nitrite Reductase (NADH) | 5 H+ + 3 NADH + Nitrite → 2 H2O + 3 NAD+ + Ammonium | cytosol | 1.7.1.15, 1.7.1.4 | CLOINNGCF_020709285_12045 or CLOINNGCF_020709285_18450 | -
TRDR: Thioredoxin reductase (NADPH) | H+ + NADPH + Oxidized thioredoxin → NADP+ + Reduced thioredoxin | cytosol | 1.6.4.5, 1.8.1.9 | CLOINNGCF_020709285_04305 or CLOINNGCF_020709285_06185 or CLOINNGCF_020709285_16130 or CLOINNGCF_020709285_16135 or CLOINNGCF_020709285_17950 or CLOINNGCF_020709285_19815 or CLOINNGCF_020709285_20390 or CLOINNGCF_020709285_20395 | -
CYTBD2pp: Cytochrome oxidase bd (menaquinol-8: 2 protons) (periplasm) | 2 H+ [cytosol] + Menaquinol 8 [cytosol] + 0.5 O2 [cytosol] → H2O [cytosol] + 2 H+ [periplasm] + Menaquinone 8 [cytosol] | several | - | CLOINNGCF_020709285_00060 | -
NADPHQR3: NADPH Quinone Reductase (Menaquinone-8) | H+ + Menaquinone 8 + NADPH → Menaquinol 8 + NADP+ | cytosol | - | CLOINNGCF_020709285_12420 | -